One subsystem of Arnold2014_fum2_Cold_Loopless_100140 (HAHerrmann/FluxSamplingCol0Fum2), a genome-scale metabolic model of Arabidopsis thaliana: 5 reactions and 15 genes.

1. G6P dehydrogenase, EC 1.1.1.49
   NADP+ + Glucose 6-phosphate → H+, proton + NADPH + Glucono-delta-lactone-6-phosphate  (chloroplast)
   Genes: G6PD2 or G6PD3 or G6PD5 or G6PD1 or G6PD4 Closed in the default model.

2. 6-Phosphogluconolactonase, EC 3.1.1.31
   Glucono-delta-lactone-6-phosphate + H2O, water → H+, proton + 6-Phospho-D-gluconate  (chloroplast)
   Genes: PGL1 or PGL2 or PGL5 or PGL4 or EMB2024 Closed in the default model.

3. 6PG dehydrogenase, EC 1.1.1.44
   NAD+ + 6-Phospho-D-gluconate → NADH + CO2, carbon dioxide + Ribulose 5-phosphate  (chloroplast)
   Genes: AT3G02360 or AT1G64190 or AT5G41670 Closed in the default model.

4. 6PG dehydrogenase, EC 1.1.1.44
   NADP+ + 6-Phospho-D-gluconate → NADPH + Ribulose 5-phosphate + CO2, carbon dioxide  (chloroplast)
   Genes: AT3G02360 or AT1G64190 or AT5G41670 Closed in the default model.

5. Transaldolase, EC 2.2.1.2
   Sedoheptulose 7-phosphate + Glyceraldehyde 3-phosphate → Erythrose 4-phosphate + Fructose 6-phosphate  (chloroplast)
   Genes: TRA2 or AT1G12230 Closed in the default model.

Genes: G6PD2, G6PD3, G6PD5, G6PD1, G6PD4, PGL1, PGL2, PGL5, PGL4, EMB2024, AT3G02360, AT1G64190, AT5G41670, TRA2, AT1G12230

Subsystem: pentose phosphate pathway